De Novo Triacylglycerol Biosynthesis TG(18:1(11Z)/16:1(9Z)/20:2(11Z,14Z)) (SMP0033047, PW033949)

Organism: Homo sapiens
Category: Metabolic

Description:
A triglyceride (TG, triacylglycerol, TAG, or triacylglyceride) is an ester derived from glycerol and three fatty acids. Triglycerides are the main constituents of body fat in humans and other animals, as well as vegetable fat. They are also present in the blood to enable the bidirectional transference of adipose fat and blood glucose from the liver, and are a major component of human skin oils. (Wikipedia) De novo biosynthesis of triglycerides is also known as the phosphatidic acid pathway, and it is mainly associated with the liver and adipose tissue. All membrane-localized enzymes are coloured dark green in the image. First, dihydroxyacetone phosphate (or glycerone phosphate) from glycolysis is used by the cytosolic enzyme glycerol-3-phosphate dehydrogenase [NAD(+)] to synthesize sn-glycerol 3-phosphate. Second, the mitochondrial outer membrane enzyme glycerol-3-phosphate acyltransferase esterifies an acyl-group to the sn-1 position of sn-glycerol 3-phosphate to form 1-acyl-sn-glycerol 3-phosphate (lysophosphatidic acid or LPA). The next three steps are localized to the endoplasmic reticulum membrane. The enzyme 1-acyl-sn-glycerol-3-phosphate acyltransferase converts LPA into phosphatidic acid (1,2-diacyl-sn-glycerol 3-phosphate) by esterifying an acyl-group to the sn-2 position of the glycerol backbone. Next, magnesium-dependent phosphatidate phosphatase catalyzes the conversion of phosphatidic acid into diacylglycerol. Last, the enzyme diacylglycerol O-acyltransferase synthesizes triacylglycerol from diacylglycerol and a fatty acyl-CoA.

Steps:
1. NADH + Dihydroxyacetone phosphate + Hydrogen Ion => NAD + Glycerol 3-phosphate; enzyme: Glycerol-3-phosphate dehydrogenase [NAD(+)], cytoplasmic (GPD1)
2. Glycerol 3-phosphate + cis-Vaccenoyl-CoA => Coenzyme A + LPA(18:1(11Z)/0:0); enzyme: Glycerol-3-phosphate acyltransferase 1, mitochondrial (GPAM)
3. Palmitoleyl-CoA + LPA(18:1(11Z)/0:0) => Coenzyme A + PA(18:1(11Z)/16:1(9Z)); enzyme: 1-acyl-sn-glycerol-3-phosphate acyltransferase alpha (AGPAT1)
4. Water + PA(18:1(11Z)/16:1(9Z)) => DG(18:1(11Z)/16:1(9Z)/0:0) + Phosphate; enzyme: Phosphatidate phosphatase LPIN1 (LPIN1)
5. Eicosadienoyl-CoA + DG(18:1(11Z)/16:1(9Z)/0:0) => Coenzyme A + TG(18:1(11Z)/16:1(9Z)/20:2(11Z,14Z)); enzyme: Diacylglycerol O-acyltransferase 1 (DGAT1)

Linked pathways:
Glycolysis via Dihydroxyacetone phosphate

Proteins:
Glycerol-3-phosphate acyltransferase 1, mitochondrial (GPAM, Q9HCL2); Glycerol-3-phosphate dehydrogenase [NAD(+)], cytoplasmic (GPD1, P21695); 1-acyl-sn-glycerol-3-phosphate acyltransferase alpha (AGPAT1, Q99943); Diacylglycerol O-acyltransferase 1 (DGAT1, O75907); Phosphatidate phosphatase LPIN1 (LPIN1, Q14693)

Metabolites:
Coenzyme A; DG(18:1(11Z)/16:1(9Z)/0:0); Dihydroxyacetone phosphate; Eicosadienoyl-CoA; Glycerol 3-phosphate; Hydrogen Ion; LPA(18:1(11Z)/0:0); NAD; NADH; PA(18:1(11Z)/16:1(9Z)); Palmitoleyl-CoA; Phosphate; TG(18:1(11Z)/16:1(9Z)/20:2(11Z,14Z)); Water; cis-Vaccenoyl-CoA

References:
PMID 18238778, PMID 21873652, PMID 16214399, PMID 8944226, PMID 24549054, PMID 7772607, PMID 14702039, PMID 17974005